Rhodosporidium toruloides-GEM_v1.3.0 (ranaabarghout/kinGEMs): Reactions with no subsystem (part 2 of 5)
Organism: Rhodotorula toruloides NP11
971 reactions and 253 genes.

reaction | equation | compartment | EC | gene rule | PMID
t_0466: PI 3-P phosphatase (1-18:0, 2-18:2), cell envelope | 1-phosphatidyl-1D-myo-inositol 3-phosphate (1-18:0, 2-18:2) + H2O → 1-phosphatidyl-1D-myo-inositol (1-18:0, 2-18:2) + phosphate | cell envelope | - | RHTO_02964 | -
t_0412: phosphatidylinositol 4-kinase (1-18:0, 2-18:2), cell envelope | 1-phosphatidyl-1D-myo-inositol (1-18:0, 2-18:2) + ATP → 1-phosphatidyl-1D-myo-inositol 4-phosphate (1-18:0, 2-18:2) + H+ + ADP | cell envelope | - | RHTO_02338 or RHTO_02780 or RHTO_03971 | -
t_0496: PI 4-P 5-kinase (1-18:0, 2-18:2), cell envelope | 1-phosphatidyl-1D-myo-inositol 4-phosphate (1-18:0, 2-18:2) + ATP → 1-phosphatidyl-1D-myo-inositol 4,5-bisphosphate (1-18:0, 2-18:2) + H+ + ADP | cell envelope | - | RHTO_00646 | -
t_0478: PI 4,5-P2 phosphatase (1-18:0, 2-18:2), cell envelope | 1-phosphatidyl-1D-myo-inositol 4,5-bisphosphate (1-18:0, 2-18:2) + H2O → 1-phosphatidyl-1D-myo-inositol 4-phosphate (1-18:0, 2-18:2) + phosphate | cell envelope | - | RHTO_02964 | -
t_0502: PI 4-P phosphatase (1-18:0, 2-18:2), cell envelope | 1-phosphatidyl-1D-myo-inositol 4-phosphate (1-18:0, 2-18:2) + H2O → 1-phosphatidyl-1D-myo-inositol (1-18:0, 2-18:2) + phosphate | cell envelope | - | RHTO_02964 | -
t_0520: PI phospholipase B (1-18:0, 2-18:2), cell envelope | 1-phosphatidyl-1D-myo-inositol (1-18:0, 2-18:2) + H2O → linoleate + H+ + 1-acylglycerophosphoinositol (18:0) | cell envelope | - | RHTO_04785 | -
t_0449: PI 3,5-P2 phosphatase (1-18:0, 2-18:3), cell envelope | 1-phosphatidyl-1D-myo-inositol 3,5-bisphosphate (1-18:0, 2-18:3) + H2O → 1-phosphatidyl-1D-myo-inositol 3-phosphate (1-18:0, 2-18:3) + phosphate | cell envelope | - | RHTO_02964 | -
t_0467: PI 3-P phosphatase (1-18:0, 2-18:3), cell envelope | 1-phosphatidyl-1D-myo-inositol 3-phosphate (1-18:0, 2-18:3) + H2O → 1-phosphatidyl-1D-myo-inositol (1-18:0, 2-18:3) + phosphate | cell envelope | - | RHTO_02964 | -
t_0413: phosphatidylinositol 4-kinase (1-18:0, 2-18:3), cell envelope | 1-phosphatidyl-1D-myo-inositol (1-18:0, 2-18:3) + ATP → 1-phosphatidyl-1D-myo-inositol 4-phosphate (1-18:0, 2-18:3) + H+ + ADP | cell envelope | - | RHTO_02338 or RHTO_02780 or RHTO_03971 | -
t_0497: PI 4-P 5-kinase (1-18:0, 2-18:3), cell envelope | 1-phosphatidyl-1D-myo-inositol 4-phosphate (1-18:0, 2-18:3) + ATP → 1-phosphatidyl-1D-myo-inositol 4,5-bisphosphate (1-18:0, 2-18:3) + H+ + ADP | cell envelope | - | RHTO_00646 | -
t_0479: PI 4,5-P2 phosphatase (1-18:0, 2-18:3), cell envelope | 1-phosphatidyl-1D-myo-inositol 4,5-bisphosphate (1-18:0, 2-18:3) + H2O → 1-phosphatidyl-1D-myo-inositol 4-phosphate (1-18:0, 2-18:3) + phosphate | cell envelope | - | RHTO_02964 | -
t_0503: PI 4-P phosphatase (1-18:0, 2-18:3), cell envelope | 1-phosphatidyl-1D-myo-inositol 4-phosphate (1-18:0, 2-18:3) + H2O → 1-phosphatidyl-1D-myo-inositol (1-18:0, 2-18:3) + phosphate | cell envelope | - | RHTO_02964 | -
t_0521: PI phospholipase B (1-18:0, 2-18:3), cell envelope | 1-phosphatidyl-1D-myo-inositol (1-18:0, 2-18:3) + H2O → linolenate + H+ + 1-acylglycerophosphoinositol (18:0) | cell envelope | - | RHTO_04785 | -
t_0469: PI 3-P phosphatase (1-16:0, 2-18:2), Golgi membrane | 1-phosphatidyl-1D-myo-inositol 3-phosphate (1-16:0, 2-18:2) + H2O → 1-phosphatidyl-1D-myo-inositol (1-16:0, 2-18:2) + phosphate | Golgi membrane | - | RHTO_02964 | -
t_0421: phosphatidylinositol 4-kinase (1-16:0, 2-18:2), Golgi membrane | 1-phosphatidyl-1D-myo-inositol (1-16:0, 2-18:2) + ATP → 1-phosphatidyl-1D-myo-inositol 4-phosphate (1-16:0, 2-18:2) + H+ + ADP | Golgi membrane | - | (RHTO_04987 and RHTO_02780) or RHTO_03971 | -
t_0511: PI 4-P phosphatase (1-16:0, 2-18:2), Golgi membrane | 1-phosphatidyl-1D-myo-inositol 4-phosphate (1-16:0, 2-18:2) + H2O → 1-phosphatidyl-1D-myo-inositol (1-16:0, 2-18:2) + phosphate | Golgi membrane | - | RHTO_03093 or RHTO_06596 | -
t_0470: PI 3-P phosphatase (1-16:0, 2-18:3), Golgi membrane | 1-phosphatidyl-1D-myo-inositol 3-phosphate (1-16:0, 2-18:3) + H2O → 1-phosphatidyl-1D-myo-inositol (1-16:0, 2-18:3) + phosphate | Golgi membrane | - | RHTO_02964 | -
t_0422: phosphatidylinositol 4-kinase (1-16:0, 2-18:3), Golgi membrane | 1-phosphatidyl-1D-myo-inositol (1-16:0, 2-18:3) + ATP → 1-phosphatidyl-1D-myo-inositol 4-phosphate (1-16:0, 2-18:3) + H+ + ADP | Golgi membrane | - | (RHTO_04987 and RHTO_02780) or RHTO_03971 | -
t_0512: PI 4-P phosphatase (1-16:0, 2-18:3), Golgi membrane | 1-phosphatidyl-1D-myo-inositol 4-phosphate (1-16:0, 2-18:3) + H2O → 1-phosphatidyl-1D-myo-inositol (1-16:0, 2-18:3) + phosphate | Golgi membrane | - | RHTO_03093 or RHTO_06596 | -
t_0472: PI 3-P phosphatase (1-18:0, 2-18:2), Golgi membrane | 1-phosphatidyl-1D-myo-inositol 3-phosphate (1-18:0, 2-18:2) + H2O → 1-phosphatidyl-1D-myo-inositol (1-18:0, 2-18:2) + phosphate | Golgi membrane | - | RHTO_02964 | -
t_0424: phosphatidylinositol 4-kinase (1-18:0, 2-18:2), Golgi membrane | 1-phosphatidyl-1D-myo-inositol (1-18:0, 2-18:2) + ATP → 1-phosphatidyl-1D-myo-inositol 4-phosphate (1-18:0, 2-18:2) + H+ + ADP | Golgi membrane | - | (RHTO_04987 and RHTO_02780) or RHTO_03971 | -
t_0514: PI 4-P phosphatase (1-18:0, 2-18:2), Golgi membrane | 1-phosphatidyl-1D-myo-inositol 4-phosphate (1-18:0, 2-18:2) + H2O → 1-phosphatidyl-1D-myo-inositol (1-18:0, 2-18:2) + phosphate | Golgi membrane | - | RHTO_03093 or RHTO_06596 | -
t_0473: PI 3-P phosphatase (1-18:0, 2-18:3), Golgi membrane | 1-phosphatidyl-1D-myo-inositol 3-phosphate (1-18:0, 2-18:3) + H2O → 1-phosphatidyl-1D-myo-inositol (1-18:0, 2-18:3) + phosphate | Golgi membrane | - | RHTO_02964 | -
t_0425: phosphatidylinositol 4-kinase (1-18:0, 2-18:3), Golgi membrane | 1-phosphatidyl-1D-myo-inositol (1-18:0, 2-18:3) + ATP → 1-phosphatidyl-1D-myo-inositol 4-phosphate (1-18:0, 2-18:3) + H+ + ADP | Golgi membrane | - | (RHTO_04987 and RHTO_02780) or RHTO_03971 | -
t_0515: PI 4-P phosphatase (1-18:0, 2-18:3), Golgi membrane | 1-phosphatidyl-1D-myo-inositol 4-phosphate (1-18:0, 2-18:3) + H2O → 1-phosphatidyl-1D-myo-inositol (1-18:0, 2-18:3) + phosphate | Golgi membrane | - | RHTO_03093 or RHTO_06596 | -
t_0504: PI 4-P phosphatase (1-16:0, 2-18:1), endoplasmic reticulum membrane | H2O + 1-phosphatidyl-1D-myo-inositol 4-phosphate (1-16:0, 2-18:1) → phosphate + 1-phosphatidyl-1D-myo-inositol (1-16:0, 2-18:1) | endoplasmic reticulum membrane | - | RHTO_02964 | -
t_0505: PI 4-P phosphatase (1-16:0, 2-18:2), endoplasmic reticulum membrane | 1-phosphatidyl-1D-myo-inositol 4-phosphate (1-16:0, 2-18:2) + H2O → 1-phosphatidyl-1D-myo-inositol (1-16:0, 2-18:2) + phosphate | endoplasmic reticulum membrane | - | RHTO_02964 | -
t_0506: PI 4-P phosphatase (1-16:0, 2-18:3), endoplasmic reticulum membrane | 1-phosphatidyl-1D-myo-inositol 4-phosphate (1-16:0, 2-18:3) + H2O → 1-phosphatidyl-1D-myo-inositol (1-16:0, 2-18:3) + phosphate | endoplasmic reticulum membrane | - | RHTO_02964 | -
t_0507: PI 4-P phosphatase (1-18:0, 2-18:1), endoplasmic reticulum membrane | H2O + 1-phosphatidyl-1D-myo-inositol 4-phosphate (1-18:0, 2-18:1) → phosphate + 1-phosphatidyl-1D-myo-inositol (1-18:0, 2-18:1) | endoplasmic reticulum membrane | - | RHTO_02964 | -
t_0508: PI 4-P phosphatase (1-18:0, 2-18:2), endoplasmic reticulum membrane | 1-phosphatidyl-1D-myo-inositol 4-phosphate (1-18:0, 2-18:2) + H2O → 1-phosphatidyl-1D-myo-inositol (1-18:0, 2-18:2) + phosphate | endoplasmic reticulum membrane | - | RHTO_02964 | -
t_0509: PI 4-P phosphatase (1-18:0, 2-18:3), endoplasmic reticulum membrane | 1-phosphatidyl-1D-myo-inositol 4-phosphate (1-18:0, 2-18:3) + H2O → 1-phosphatidyl-1D-myo-inositol (1-18:0, 2-18:3) + phosphate | endoplasmic reticulum membrane | - | RHTO_02964 | -
t_0529: PS decarboxylase (1-16:0, 2-18:2), mitochondrial membrane | phosphatidyl-L-serine (1-16:0, 2-18:2) + H+ → phosphatidylethanolamine (1-16:0, 2-18:2) + CO2 | mitochondrial membrane | - | RHTO_07994 | -
t_0530: PS decarboxylase (1-16:0, 2-18:3), mitochondrial membrane | phosphatidyl-L-serine (1-16:0, 2-18:3) + H+ → phosphatidylethanolamine (1-16:0, 2-18:3) + CO2 | mitochondrial membrane | - | RHTO_07994 | -
t_0532: PS decarboxylase (1-18:0, 2-18:2), mitochondrial membrane | phosphatidyl-L-serine (1-18:0, 2-18:2) + H+ → phosphatidylethanolamine (1-18:0, 2-18:2) + CO2 | mitochondrial membrane | - | RHTO_07994 | -
t_0533: PS decarboxylase (1-18:0, 2-18:3), mitochondrial membrane | phosphatidyl-L-serine (1-18:0, 2-18:3) + H+ → phosphatidylethanolamine (1-18:0, 2-18:3) + CO2 | mitochondrial membrane | - | RHTO_07994 | -
t_0535: PS decarboxylase (1-16:0, 2-18:2), vacuolar membrane | phosphatidyl-L-serine (1-16:0, 2-18:2) + H+ → phosphatidylethanolamine (1-16:0, 2-18:2) + CO2 | vacuolar membrane | - | RHTO_01587 or RHTO_03399 | -
t_0536: PS decarboxylase (1-16:0, 2-18:3), vacuolar membrane | phosphatidyl-L-serine (1-16:0, 2-18:3) + H+ → phosphatidylethanolamine (1-16:0, 2-18:3) + CO2 | vacuolar membrane | - | RHTO_01587 or RHTO_03399 | -
t_0538: PS decarboxylase (1-18:0, 2-18:2), vacuolar membrane | phosphatidyl-L-serine (1-18:0, 2-18:2) + H+ → phosphatidylethanolamine (1-18:0, 2-18:2) + CO2 | vacuolar membrane | - | RHTO_01587 or RHTO_03399 | -
t_0539: PS decarboxylase (1-18:0, 2-18:3), vacuolar membrane | phosphatidyl-L-serine (1-18:0, 2-18:3) + H+ → phosphatidylethanolamine (1-18:0, 2-18:3) + CO2 | vacuolar membrane | - | RHTO_01587 or RHTO_03399 | -
t_0541: PS phospholipase B (1-16:0, 2-18:2), cell envelope | phosphatidyl-L-serine (1-16:0, 2-18:2) + H2O → linoleate + H+ + 1-acylglycerophosphoserine (16:0) | cell envelope | - | RHTO_04785 | -
t_0542: PS phospholipase B (1-16:0, 2-18:3), cell envelope | phosphatidyl-L-serine (1-16:0, 2-18:3) + H2O → linolenate + H+ + 1-acylglycerophosphoserine (16:0) | cell envelope | - | RHTO_04785 | -
t_0544: PS phospholipase B (1-18:0, 2-18:2), cell envelope | phosphatidyl-L-serine (1-18:0, 2-18:2) + H2O → linoleate + H+ + 1-acylglycerophosphoserine (18:0) | cell envelope | - | RHTO_04785 | -
t_0545: PS phospholipase B (1-18:0, 2-18:3), cell envelope | phosphatidyl-L-serine (1-18:0, 2-18:3) + H2O → linolenate + H+ + 1-acylglycerophosphoserine (18:0) | cell envelope | - | RHTO_04785 | -
t_0846: palmitate [cytoplasmcell envelope] SLIME rxn | palmitate → 0.25743 fatty acid backbone + 0.25642 C16:0 chain | cytoplasm | - | - | -
r_4063: lipid backbone pseudoreaction | 0.00184546 1-monoglyceride backbone [lipid particle] + 0.00265585 1-phosphatidyl-1D-myo-inositol backbone [cytoplasm] + 0.0200199 ergosterol [cytoplasm] + 0.0524592 fatty acid backbone [cytoplasm] + 0.00414832 phosphatidylcholine backbone [cytoplasm] + 0.00320453 phosphatidylethanolamine backbone [cytoplasm] + 0.0362119 triglyceride backbone [cytoplasm] + 0.0105136 phosphatidyl-L-serine backbone [endoplasmic reticulum membrane] + 0.0123293 diglyceride backbone [cytoplasm] + 0.000482881 cardiolipin backbone [mitochondrial membrane] → lipid backbone [cytoplasm] | several | - | - | -
r_2108: lipid pseudoreaction - merge | lipid backbone + lipid chain → lipid | cytoplasm | - | - | -
r_4041: biomass pseudoreaction | 130 ATP + 130 H2O + 9.6 lipid + 0.00099 riboflavin + 0.02 sulphate + 1e-06 heme a + 0.359 protein + carbohydrate + RNA + DNA → 130 ADP + biomass + 130 H+ + 130 phosphate | cytoplasm | - | - | -
r_4065: lipid chain pseudoreaction | 0.0277687 C18:2 chain + 0.0139919 C18:3 chain + 0.0196609 C16:0 chain + 0.00926728 C18:0 chain + 0.0438342 C18:1 chain → lipid chain | cytoplasm | - | - | -
t_0847: stearate [cytoplasmcell envelope] SLIME rxn | stearate → 0.28549 fatty acid backbone + 0.28448 C18:0 chain | cytoplasm | - | - | -
t_0848: oleate [cytoplasmcell envelope] SLIME rxn | oleate → 0.28347 fatty acid backbone + 0.28246 C18:1 chain | cytoplasm | - | - | -
t_0849: linoleate [cytoplasmcell envelope] SLIME rxn | linoleate → 0.28044 C18:2 chain + 0.28145 fatty acid backbone | cytoplasm | - | - | -
t_0850: linolenate [cytoplasmcell envelope] SLIME rxn | linolenate → 0.27843 C18:3 chain + 0.27944 fatty acid backbone | cytoplasm | - | - | -
r_0012_reverse | H+ + L-glutamate + NADH → 1-pyrroline-5-carboxylate + 2 H2O + NAD | mitochondrion | - | RHTO_07378 | -
r_0023_reverse | 2-isopropylmalate → 2-isopropylmaleic acid + H2O | cytoplasm | - | RHTO_07040 | -
r_0060_reverse | 2-isopropylmaleic acid + H2O → (2R,3S)-3-isopropylmalate | cytoplasm | - | RHTO_07040 | -
r_0059: 3-isopropylmalate 3-methyltransferase | (2R,3S)-3-isopropylmalate + S-adenosyl-L-methionine → 3-hydroxy-2-isopropyl-4-methoxy-4-oxobutanoate + S-adenosyl-L-homocysteine | cytoplasm | 2.1.1.145 | RHTO_02367 | -
r_4233_reverse | S-adenosyl-L-homocysteine + Protein C-terminal S-farnesyl-L-cysteine methyl ester → S-adenosyl-L-methionine + Protein C-terminal S-farnesyl-L-cysteine | cytoplasm | - | RHTO_04658 | -
r_4312_reverse | H+ + S-adenosyl-L-homocysteine + anserine → S-adenosyl-L-methionine + carnosine | cytoplasm | - | RHTO_05909 | -
r_0087_reverse | S-methyl-5-thio-D-ribulose 1-phosphate → S-methyl-5-thio-alpha-D-ribose 1-phosphate | cytoplasm | - | RHTO_04459 | -
r_0099_reverse | acetyl-ACP + CoA → acetyl-CoA + ACP1 | mitochondrion | - | RHTO_01048 | -
r_4039_reverse | acetyl-CoA + succinate → acetate + succinyl-CoA | mitochondrion | - | RHTO_07106 | -
r_4249_reverse | acetate + L-cysteine → O-acetyl-L-serine + hydrogen sulfide | mitochondrion | - | RHTO_06139 | -
t_0053_reverse | octanoyl-CoA + acetyl-CoA → 3-oxodecanoyl-CoA + CoA | mitochondrion | - | RHTO_00476 | -
t_0041_reverse | 3-oxodecanoyl-CoA + H+ + NADH → (R)-3-hydroxydecanoyl-CoA + NAD | mitochondrion | - | RHTO_05520 | -
t_0029_reverse | (R)-3-hydroxydecanoyl-CoA → trans-dec-2-enoyl-CoA + H2O | mitochondrion | - | RHTO_02517 or RHTO_04298 or RHTO_05407 | -
t_0065_reverse | trans-dec-2-enoyl-CoA + FADH2 → decanoyl-CoA + FAD | mitochondrion | - | RHTO_00397 or RHTO_01625 or RHTO_03594 or RHTO_04579 or RHTO_04971 or RHTO_05797 or RHTO_05970 or RHTO_06738 | -
t_0055_reverse | decanoyl-CoA + acetyl-CoA → 3-oxolauroyl-CoA + CoA | mitochondrion | - | RHTO_00476 | -
t_0043_reverse | 3-oxolauroyl-CoA + H+ + NADH → (R)-3-hydroxylauroyl-CoA + NAD | mitochondrion | - | RHTO_05520 | -
t_0031_reverse | (R)-3-hydroxylauroyl-CoA → trans-dodec-2-enoyl-CoA + H2O | mitochondrion | - | RHTO_02517 or RHTO_04298 or RHTO_05407 | -
t_0067_reverse | trans-dodec-2-enoyl-CoA + FADH2 → lauroyl-CoA + FAD | mitochondrion | - | RHTO_00397 or RHTO_01625 or RHTO_03594 or RHTO_04579 or RHTO_04971 or RHTO_05797 or RHTO_05970 or RHTO_06738 | -
t_0059_reverse | lauroyl-CoA + acetyl-CoA → 3-oxotetradecanoyl-CoA + CoA | mitochondrion | - | RHTO_00476 | -
t_0051_reverse | 3-oxotetradecanoyl-CoA + H+ + NADH → (S)-3-hydroxytetradecanoyl-CoA + NAD | mitochondrion | - | RHTO_05520 | -
t_0039_reverse | (S)-3-hydroxytetradecanoyl-CoA → trans-tetradec-2-enoyl-CoA + H2O | mitochondrion | - | RHTO_02517 or RHTO_04298 or RHTO_05407 | -
t_0075_reverse | trans-tetradec-2-enoyl-CoA + FADH2 → myristoyl-CoA + FAD | mitochondrion | - | RHTO_00397 or RHTO_01625 or RHTO_03594 or RHTO_04579 or RHTO_04971 or RHTO_05797 or RHTO_05970 or RHTO_06738 | -
t_0060_reverse | myristoyl-CoA + acetyl-CoA → 3-oxopalmitoyl-CoA + CoA | mitochondrion | - | RHTO_00476 | -
t_0045_reverse | 3-oxopalmitoyl-CoA + H+ + NADH → (S)-3-hydroxypalmitoyl-CoA + NAD | mitochondrion | - | RHTO_05520 | -
t_0033_reverse | (S)-3-hydroxypalmitoyl-CoA → hexadec-2-enoyl-CoA + H2O | mitochondrion | - | RHTO_02517 or RHTO_04298 or RHTO_05407 | -
t_0069_reverse | hexadec-2-enoyl-CoA + FADH2 → palmitoyl-CoA + FAD | mitochondrion | - | RHTO_00397 or RHTO_01625 or RHTO_03594 or RHTO_04579 or RHTO_04971 or RHTO_05797 or RHTO_05970 or RHTO_06738 | -
t_0061_reverse | palmitoyl-CoA + acetyl-CoA → 3-oxooctadecanoyl-CoA + CoA | mitochondrion | - | RHTO_00476 | -
t_0048_reverse | 3-oxooctadecanoyl-CoA + H+ + NADH → 3-hydroxyoctadecanoyl-CoA + NAD | mitochondrion | - | RHTO_05520 | -
t_0036_reverse | 3-hydroxyoctadecanoyl-CoA → trans-octadec-2-enoyl-CoA + H2O | mitochondrion | - | RHTO_02517 or RHTO_04298 or RHTO_05407 | -
t_0072_reverse | trans-octadec-2-enoyl-CoA + FADH2 → stearoyl-CoA + FAD | mitochondrion | - | RHTO_00397 or RHTO_01625 or RHTO_03594 or RHTO_04579 or RHTO_04971 or RHTO_05797 or RHTO_05970 or RHTO_06738 | -
t_0062_reverse | stearoyl-CoA + acetyl-CoA → 3-oxoicosanoyl-CoA + CoA | mitochondrion | - | RHTO_00476 | -
t_0047_reverse | 3-oxoicosanoyl-CoA + H+ + NADH → (R)-3-hydroxyicosanoyl-CoA + NAD | mitochondrion | - | RHTO_05520 | -
t_0035_reverse | (R)-3-hydroxyicosanoyl-CoA → trans-icos-2-enoyl-CoA + H2O | mitochondrion | - | RHTO_02517 or RHTO_04298 or RHTO_05407 | -
t_0071_reverse | trans-icos-2-enoyl-CoA + FADH2 → icosanoyl-CoA + FAD | mitochondrion | - | RHTO_00397 or RHTO_01625 or RHTO_03594 or RHTO_04579 or RHTO_04971 or RHTO_05797 or RHTO_05970 or RHTO_06738 | -
t_0058_reverse | icosanoyl-CoA + acetyl-CoA → 3-oxodocosanoyl-CoA + CoA | mitochondrion | - | RHTO_00476 | -
t_0042_reverse | 3-oxodocosanoyl-CoA + H+ + NADH → (R)-3-hydroxydocosanoyl-CoA + NAD | mitochondrion | - | RHTO_05520 | -
t_0030_reverse | (R)-3-hydroxydocosanoyl-CoA → trans-docos-2-enoyl-CoA + H2O | mitochondrion | - | RHTO_02517 or RHTO_04298 or RHTO_05407 | -
t_0066_reverse | trans-docos-2-enoyl-CoA + FADH2 → docosanoyl-CoA + FAD | mitochondrion | - | RHTO_00397 or RHTO_01625 or RHTO_03594 or RHTO_04579 or RHTO_04971 or RHTO_05797 or RHTO_05970 or RHTO_06738 | -
t_0056_reverse | docosanoyl-CoA + acetyl-CoA → 3-oxotetracosanoyl-CoA + CoA | mitochondrion | - | RHTO_00476 | -
t_0050_reverse | 3-oxotetracosanoyl-CoA + H+ + NADH → (R)-3-hydroxytetracosanoyl-CoA + NAD | mitochondrion | - | RHTO_05520 | -
t_0038_reverse | (R)-3-hydroxytetracosanoyl-CoA → trans-tetracos-2-enoyl-CoA + H2O | mitochondrion | - | RHTO_02517 or RHTO_04298 or RHTO_05407 | -
t_0074_reverse | trans-tetracos-2-enoyl-CoA + FADH2 → tetracosanoyl-CoA + FAD | mitochondrion | - | RHTO_00397 or RHTO_01625 or RHTO_03594 or RHTO_04579 or RHTO_04971 or RHTO_05797 or RHTO_05970 or RHTO_06738 | -
t_0063_reverse | tetracosanoyl-CoA + acetyl-CoA → 3-oxohexacosanoyl-CoA + CoA | mitochondrion | - | RHTO_00476 | -
t_0044_reverse | 3-oxohexacosanoyl-CoA + H+ + NADH → (S)-3-hydroxyhexacosanoyl-CoA + NAD | mitochondrion | - | RHTO_05520 | -
t_0032_reverse | (S)-3-hydroxyhexacosanoyl-CoA → trans-hexacos-2-enoyl-CoA + H2O | mitochondrion | - | RHTO_02517 or RHTO_04298 or RHTO_05407 | -
t_0068_reverse | trans-hexacos-2-enoyl-CoA + FADH2 → hexacosanoyl-CoA + FAD | mitochondrion | - | RHTO_00397 or RHTO_01625 or RHTO_03594 or RHTO_04579 or RHTO_04971 or RHTO_05797 or RHTO_05970 or RHTO_06738 | -
t_0054_reverse | butanoyl-CoA + acetyl-CoA → 3-oxohexanoyl-CoA + CoA | mitochondrion | - | RHTO_00476 | -
t_0046_reverse | 3-oxohexanoyl-CoA + H+ + NADH → (R)-3-hydroxyhexanoyl-CoA + NAD | mitochondrion | - | RHTO_05520 | -
t_0034_reverse | (R)-3-hydroxyhexanoyl-CoA → trans-hex-2-enoyl-CoA + H2O | mitochondrion | - | RHTO_02517 or RHTO_04298 or RHTO_05407 | -
t_0070_reverse | trans-hex-2-enoyl-CoA + FADH2 → hexanoyl-CoA + FAD | mitochondrion | - | RHTO_00397 or RHTO_01625 or RHTO_03594 or RHTO_04579 or RHTO_04971 or RHTO_05797 or RHTO_05970 or RHTO_06738 | -
t_0057_reverse | hexanoyl-CoA + acetyl-CoA → 3-oxooctanoyl-CoA + CoA | mitochondrion | - | RHTO_00476 | -
t_0049_reverse | 3-oxooctanoyl-CoA + H+ + NADH → (R)-3-hydroxyoctanoyl-CoA + NAD | mitochondrion | - | RHTO_05520 | -
t_0037_reverse | (R)-3-hydroxyoctanoyl-CoA → trans-oct-2-enoyl-CoA + H2O | mitochondrion | - | RHTO_02517 or RHTO_04298 or RHTO_05407 | -
t_0073_reverse | trans-oct-2-enoyl-CoA + FADH2 → octanoyl-CoA + FAD | mitochondrion | - | RHTO_00397 or RHTO_01625 or RHTO_03594 or RHTO_04579 or RHTO_04971 or RHTO_05797 or RHTO_05970 or RHTO_06738 | -
r_4280_reverse | ACP1 + Protein N6-(octanoyl)lysine → octanoyl-ACP + Apoprotein | mitochondrion | - | RHTO_05417 | -
r_4281_reverse | ACP1 + Protein N6-(lipoyl)lysine → Apoprotein + Lipoyl-[acp] | mitochondrion | - | RHTO_05417 | -
r_4324_reverse | 2 L-methionine + Lipoyl-[acp] + 2 5'-Deoxyadenosine → octanoyl-ACP + 2 S-adenosyl-L-methionine + 2 Sulfur donor | mitochondrion | - | RHTO_03571 | -
r_0117_reverse | (2S,3R)-3-hydroxybutane-1,2,3-tricarboxylic acid → 2-methylcitrate | mitochondrion | - | RHTO_05042 | -
r_0126_reverse | CoA + episteryl oleate → oleoyl-CoA + episterol | endoplasmic reticulum membrane | - | RHTO_00726 | -
t_0083: 1-acyl-sn-glycerol-3-phosphate acyltransferase (1-16:0, 2-18:1), endoplasmic reticulum membrane | oleoyl-CoA + 1-acyl-sn-glycerol 3-phosphate (16:0) → CoA + phosphatidate (1-16:0, 2-18:1) | endoplasmic reticulum membrane | - | RHTO_05332 or RHTO_06718 | -
t_0097: CDP-diacylglycerol synthase (1-16:0, 2-18:1), endoplasmic reticulum membrane | H+ + phosphatidate (1-16:0, 2-18:1) + CTP → diphosphate + CDP-diacylglycerol (1-16:0, 2-18:1) | endoplasmic reticulum membrane | - | RHTO_01718 | -
t_0522: PI synthase (1-16:0, 2-18:1), endoplasmic reticulum membrane | CDP-diacylglycerol (1-16:0, 2-18:1) + myo-inositol → H+ + CMP + 1-phosphatidyl-1D-myo-inositol (1-16:0, 2-18:1) | endoplasmic reticulum membrane | - | RHTO_02741 | -
t_0546: PS synthase (1-16:0, 2-18:1), endoplasmic reticulum membrane | CDP-diacylglycerol (1-16:0, 2-18:1) + L-serine → H+ + CMP + phosphatidyl-L-serine (1-16:0, 2-18:1) | endoplasmic reticulum membrane | - | RHTO_00574 | -
t_0097_reverse | diphosphate + CDP-diacylglycerol (1-16:0, 2-18:1) → H+ + phosphatidate (1-16:0, 2-18:1) + CTP | endoplasmic reticulum membrane | - | RHTO_01718 | -
t_0300: PA phosphatase (1-16:0, 2-18:1), endoplasmic reticulum membrane | H2O + phosphatidate (1-16:0, 2-18:1) → phosphate + diglyceride (1-16:0, 2-18:1) | endoplasmic reticulum membrane | - | RHTO_04894 | -
t_0109: cholinephosphotransferase (1-16:0, 2-18:1), endoplasmic reticulum membrane | diglyceride (1-16:0, 2-18:1) + CDP-choline → H+ + CMP + phosphatidylcholine (1-16:0, 2-18:1) | endoplasmic reticulum membrane | - | RHTO_00276 | -
t_0312: PC (1-16:0, 2-18:1) diacylglycerol (1-16:0, 2-18:1) acyltransferase, endoplasmic reticulum membrane | diglyceride (1-16:0, 2-18:1) + phosphatidylcholine (1-16:0, 2-18:1) → triglyceride (1-16:0, 2-18:1, 3-18:1) + 1-acylglycerophosphocholine (16:0) | endoplasmic reticulum membrane | - | RHTO_01945 | -
t_0312_reverse | triglyceride (1-16:0, 2-18:1, 3-18:1) + 1-acylglycerophosphocholine (16:0) → diglyceride (1-16:0, 2-18:1) + phosphatidylcholine (1-16:0, 2-18:1) | endoplasmic reticulum membrane | - | RHTO_01945 | -
t_0163: DAG kinase (1-16:0, 2-18:1), endoplasmic reticulum membrane | diglyceride (1-16:0, 2-18:1) + CTP → H+ + phosphatidate (1-16:0, 2-18:1) + CDP | endoplasmic reticulum membrane | - | RHTO_06970 | -
t_0181: diacylglycerol acyltransferase (1-16:0, 2-18:1, 3-16:0), endoplasmic reticulum membrane | palmitoyl-CoA + diglyceride (1-16:0, 2-18:1) → CoA + triglyceride (1-16:0, 2-18:1, 3-16:0) | endoplasmic reticulum membrane | - | RHTO_00726 or RHTO_01962 | -
t_0182: diacylglycerol acyltransferase (1-16:0, 2-18:1, 3-18:0), endoplasmic reticulum membrane | stearoyl-CoA + diglyceride (1-16:0, 2-18:1) → CoA + triglyceride (1-16:0, 2-18:1, 3-18:0) | endoplasmic reticulum membrane | - | RHTO_00726 or RHTO_01962 | -
t_0183: diacylglycerol acyltransferase (1-16:0, 2-18:1, 3-18:1), endoplasmic reticulum membrane | oleoyl-CoA + diglyceride (1-16:0, 2-18:1) → CoA + triglyceride (1-16:0, 2-18:1, 3-18:1) | endoplasmic reticulum membrane | - | RHTO_00726 or RHTO_01962 | -
t_0318_reverse | triglyceride (1-16:0, 2-18:1, 3-18:1) + 1-acylglycerophosphocholine (18:0) → diglyceride (1-16:0, 2-18:1) + phosphatidylcholine (1-18:0, 2-18:1) | endoplasmic reticulum membrane | - | RHTO_01945 | -
t_0219: ethanolaminephosphotransferase (1-16:0, 2-18:1), endoplasmic reticulum membrane | diglyceride (1-16:0, 2-18:1) + CDP-ethanolamine → H+ + CMP + phosphatidylethanolamine (1-16:0, 2-18:1) | endoplasmic reticulum membrane | - | RHTO_06571 | -
t_0348: PE (1-16:0, 2-18:1) diacylglycerol (1-16:0, 2-18:1) acyltransferase, endoplasmic reticulum membrane | diglyceride (1-16:0, 2-18:1) + phosphatidylethanolamine (1-16:0, 2-18:1) → triglyceride (1-16:0, 2-18:1, 3-18:1) + 1-acylglycerophosphoethanolamine (16:0) | endoplasmic reticulum membrane | - | RHTO_01945 | -
t_0348_reverse | triglyceride (1-16:0, 2-18:1, 3-18:1) + 1-acylglycerophosphoethanolamine (16:0) → diglyceride (1-16:0, 2-18:1) + phosphatidylethanolamine (1-16:0, 2-18:1) | endoplasmic reticulum membrane | - | RHTO_01945 | -
t_0313: PC (1-16:0, 2-18:2) diacylglycerol (1-16:0, 2-18:1) acyltransferase, endoplasmic reticulum membrane | phosphatidylcholine (1-16:0, 2-18:2) + diglyceride (1-16:0, 2-18:1) → triglyceride (1-16:0, 2-18:1, 3-18:2) + 1-acylglycerophosphocholine (16:0) | endoplasmic reticulum membrane | - | RHTO_01945 | -
t_0313_reverse | triglyceride (1-16:0, 2-18:1, 3-18:2) + 1-acylglycerophosphocholine (16:0) → phosphatidylcholine (1-16:0, 2-18:2) + diglyceride (1-16:0, 2-18:1) | endoplasmic reticulum membrane | - | RHTO_01945 | -
t_0315: PC (1-16:0, 2-18:2) diacylglycerol (1-16:0, 2-18:2) acyltransferase, endoplasmic reticulum membrane | diglyceride (1-16:0, 2-18:2) + phosphatidylcholine (1-16:0, 2-18:2) → triglyceride (1-16:0, 2-18:2, 3-18:2) + 1-acylglycerophosphocholine (16:0) | endoplasmic reticulum membrane | - | RHTO_01945 | -
t_0315_reverse | triglyceride (1-16:0, 2-18:2, 3-18:2) + 1-acylglycerophosphocholine (16:0) → diglyceride (1-16:0, 2-18:2) + phosphatidylcholine (1-16:0, 2-18:2) | endoplasmic reticulum membrane | - | RHTO_01945 | -
t_0110: cholinephosphotransferase (1-16:0, 2-18:2), endoplasmic reticulum membrane | diglyceride (1-16:0, 2-18:2) + CDP-choline → phosphatidylcholine (1-16:0, 2-18:2) + H+ + CMP | endoplasmic reticulum membrane | - | RHTO_00276 | -
t_0331: PC phospholipase B (1-16:0, 2-18:2), endoplasmic reticulum membrane | phosphatidylcholine (1-16:0, 2-18:2) + H2O → linoleate + H+ + 1-acylglycerophosphocholine (16:0) | endoplasmic reticulum membrane | - | RHTO_01001 | -
t_0254: LPC phospholipase B (16:0), endoplasmic reticulum membrane | H2O + 1-acylglycerophosphocholine (16:0) → H+ + palmitate + sn-glycero-3-phosphocholine | endoplasmic reticulum membrane | - | RHTO_01001 | -
t_0314_reverse | triglyceride (1-16:0, 2-18:1, 3-18:3) + 1-acylglycerophosphocholine (16:0) → phosphatidylcholine (1-16:0, 2-18:3) + diglyceride (1-16:0, 2-18:1) | endoplasmic reticulum membrane | - | RHTO_01945 | -
t_0314: PC (1-16:0, 2-18:3) diacylglycerol (1-16:0, 2-18:1) acyltransferase, endoplasmic reticulum membrane | phosphatidylcholine (1-16:0, 2-18:3) + diglyceride (1-16:0, 2-18:1) → triglyceride (1-16:0, 2-18:1, 3-18:3) + 1-acylglycerophosphocholine (16:0) | endoplasmic reticulum membrane | - | RHTO_01945 | -
t_0320_reverse | triglyceride (1-16:0, 2-18:1, 3-18:3) + 1-acylglycerophosphocholine (18:0) → phosphatidylcholine (1-18:0, 2-18:3) + diglyceride (1-16:0, 2-18:1) | endoplasmic reticulum membrane | - | RHTO_01945 | -
t_0320: PC (1-18:0, 2-18:3) diacylglycerol (1-16:0, 2-18:1) acyltransferase, endoplasmic reticulum membrane | phosphatidylcholine (1-18:0, 2-18:3) + diglyceride (1-16:0, 2-18:1) → triglyceride (1-16:0, 2-18:1, 3-18:3) + 1-acylglycerophosphocholine (18:0) | endoplasmic reticulum membrane | - | RHTO_01945 | -
t_0350_reverse | triglyceride (1-16:0, 2-18:1, 3-18:3) + 1-acylglycerophosphoethanolamine (16:0) → phosphatidylethanolamine (1-16:0, 2-18:3) + diglyceride (1-16:0, 2-18:1) | endoplasmic reticulum membrane | - | RHTO_01945 | -
t_0350: PE (1-16:0, 2-18:3) diacylglycerol (1-16:0, 2-18:1) acyltransferase, endoplasmic reticulum membrane | phosphatidylethanolamine (1-16:0, 2-18:3) + diglyceride (1-16:0, 2-18:1) → triglyceride (1-16:0, 2-18:1, 3-18:3) + 1-acylglycerophosphoethanolamine (16:0) | endoplasmic reticulum membrane | - | RHTO_01945 | -
t_0356_reverse | triglyceride (1-16:0, 2-18:1, 3-18:3) + 1-acylglycerophosphoethanolamine (18:0) → phosphatidylethanolamine (1-18:0, 2-18:3) + diglyceride (1-16:0, 2-18:1) | endoplasmic reticulum membrane | - | RHTO_01945 | -
t_0356: PE (1-18:0, 2-18:3) diacylglycerol (1-16:0, 2-18:1) acyltransferase, endoplasmic reticulum membrane | phosphatidylethanolamine (1-18:0, 2-18:3) + diglyceride (1-16:0, 2-18:1) → triglyceride (1-16:0, 2-18:1, 3-18:3) + 1-acylglycerophosphoethanolamine (18:0) | endoplasmic reticulum membrane | - | RHTO_01945 | -
t_0354_reverse | triglyceride (1-16:0, 2-18:1, 3-18:1) + 1-acylglycerophosphoethanolamine (18:0) → diglyceride (1-16:0, 2-18:1) + phosphatidylethanolamine (1-18:0, 2-18:1) | endoplasmic reticulum membrane | - | RHTO_01945 | -
t_0318: PC (1-18:0, 2-18:1) diacylglycerol (1-16:0, 2-18:1) acyltransferase, endoplasmic reticulum membrane | diglyceride (1-16:0, 2-18:1) + phosphatidylcholine (1-18:0, 2-18:1) → triglyceride (1-16:0, 2-18:1, 3-18:1) + 1-acylglycerophosphocholine (18:0) | endoplasmic reticulum membrane | - | RHTO_01945 | -
t_0255: LPC phospholipase B (18:0), endoplasmic reticulum membrane | H2O + 1-acylglycerophosphocholine (18:0) → H+ + stearate + sn-glycero-3-phosphocholine | endoplasmic reticulum membrane | - | RHTO_01001 | -
t_0319_reverse | triglyceride (1-16:0, 2-18:1, 3-18:2) + 1-acylglycerophosphocholine (18:0) → phosphatidylcholine (1-18:0, 2-18:2) + diglyceride (1-16:0, 2-18:1) | endoplasmic reticulum membrane | - | RHTO_01945 | -
t_0319: PC (1-18:0, 2-18:2) diacylglycerol (1-16:0, 2-18:1) acyltransferase, endoplasmic reticulum membrane | phosphatidylcholine (1-18:0, 2-18:2) + diglyceride (1-16:0, 2-18:1) → triglyceride (1-16:0, 2-18:1, 3-18:2) + 1-acylglycerophosphocholine (18:0) | endoplasmic reticulum membrane | - | RHTO_01945 | -
t_0349_reverse | triglyceride (1-16:0, 2-18:1, 3-18:2) + 1-acylglycerophosphoethanolamine (16:0) → phosphatidylethanolamine (1-16:0, 2-18:2) + diglyceride (1-16:0, 2-18:1) | endoplasmic reticulum membrane | - | RHTO_01945 | -
t_0349: PE (1-16:0, 2-18:2) diacylglycerol (1-16:0, 2-18:1) acyltransferase, endoplasmic reticulum membrane | phosphatidylethanolamine (1-16:0, 2-18:2) + diglyceride (1-16:0, 2-18:1) → triglyceride (1-16:0, 2-18:1, 3-18:2) + 1-acylglycerophosphoethanolamine (16:0) | endoplasmic reticulum membrane | - | RHTO_01945 | -
t_0355_reverse | triglyceride (1-16:0, 2-18:1, 3-18:2) + 1-acylglycerophosphoethanolamine (18:0) → phosphatidylethanolamine (1-18:0, 2-18:2) + diglyceride (1-16:0, 2-18:1) | endoplasmic reticulum membrane | - | RHTO_01945 | -
t_0355: PE (1-18:0, 2-18:2) diacylglycerol (1-16:0, 2-18:1) acyltransferase, endoplasmic reticulum membrane | phosphatidylethanolamine (1-18:0, 2-18:2) + diglyceride (1-16:0, 2-18:1) → triglyceride (1-16:0, 2-18:1, 3-18:2) + 1-acylglycerophosphoethanolamine (18:0) | endoplasmic reticulum membrane | - | RHTO_01945 | -
t_0357_reverse | triglyceride (1-16:0, 2-18:2, 3-18:2) + 1-acylglycerophosphoethanolamine (18:0) → diglyceride (1-16:0, 2-18:2) + phosphatidylethanolamine (1-18:0, 2-18:2) | endoplasmic reticulum membrane | - | RHTO_01945 | -
t_0164: DAG kinase (1-16:0, 2-18:2), endoplasmic reticulum membrane | diglyceride (1-16:0, 2-18:2) + CTP → phosphatidate (1-16:0, 2-18:2) + H+ + CDP | endoplasmic reticulum membrane | - | RHTO_06970 | -
t_0098: CDP-diacylglycerol synthase (1-16:0, 2-18:2), endoplasmic reticulum membrane | phosphatidate (1-16:0, 2-18:2) + H+ + CTP → CDP-diacylglycerol (1-16:0, 2-18:2) + diphosphate | endoplasmic reticulum membrane | - | RHTO_01718 | -
t_0523: PI synthase (1-16:0, 2-18:2), endoplasmic reticulum membrane | CDP-diacylglycerol (1-16:0, 2-18:2) + myo-inositol → 1-phosphatidyl-1D-myo-inositol (1-16:0, 2-18:2) + H+ + CMP | endoplasmic reticulum membrane | - | RHTO_02741 | -
t_0547: PS synthase (1-16:0, 2-18:2), endoplasmic reticulum membrane | CDP-diacylglycerol (1-16:0, 2-18:2) + L-serine → phosphatidyl-L-serine (1-16:0, 2-18:2) + H+ + CMP | endoplasmic reticulum membrane | - | RHTO_00574 | -
t_0098_reverse | CDP-diacylglycerol (1-16:0, 2-18:2) + diphosphate → phosphatidate (1-16:0, 2-18:2) + H+ + CTP | endoplasmic reticulum membrane | - | RHTO_01718 | -
t_0301: PA phosphatase (1-16:0, 2-18:2), endoplasmic reticulum membrane | phosphatidate (1-16:0, 2-18:2) + H2O → diglyceride (1-16:0, 2-18:2) + phosphate | endoplasmic reticulum membrane | - | RHTO_04894 | -
t_0184: diacylglycerol acyltransferase (1-16:0, 2-18:2, 3-16:0), endoplasmic reticulum membrane | diglyceride (1-16:0, 2-18:2) + palmitoyl-CoA → triglyceride (1-16:0, 2-18:2, 3-16:0) + CoA | endoplasmic reticulum membrane | - | RHTO_00726 or RHTO_01962 | -
t_0185: diacylglycerol acyltransferase (1-16:0, 2-18:2, 3-18:0), endoplasmic reticulum membrane | diglyceride (1-16:0, 2-18:2) + stearoyl-CoA → triglyceride (1-16:0, 2-18:2, 3-18:0) + CoA | endoplasmic reticulum membrane | - | RHTO_00726 or RHTO_01962 | -
t_0186: diacylglycerol acyltransferase (1-16:0, 2-18:2, 3-18:1), endoplasmic reticulum membrane | diglyceride (1-16:0, 2-18:2) + oleoyl-CoA → triglyceride (1-16:0, 2-18:2, 3-18:1) + CoA | endoplasmic reticulum membrane | - | RHTO_00726 or RHTO_01962 | -
t_0220: ethanolaminephosphotransferase (1-16:0, 2-18:2), endoplasmic reticulum membrane | diglyceride (1-16:0, 2-18:2) + CDP-ethanolamine → phosphatidylethanolamine (1-16:0, 2-18:2) + H+ + CMP | endoplasmic reticulum membrane | - | RHTO_06571 | -
t_0351: PE (1-16:0, 2-18:2) diacylglycerol (1-16:0, 2-18:2) acyltransferase, endoplasmic reticulum membrane | diglyceride (1-16:0, 2-18:2) + phosphatidylethanolamine (1-16:0, 2-18:2) → triglyceride (1-16:0, 2-18:2, 3-18:2) + 1-acylglycerophosphoethanolamine (16:0) | endoplasmic reticulum membrane | - | RHTO_01945 | -
t_0321_reverse | triglyceride (1-16:0, 2-18:2, 3-18:2) + 1-acylglycerophosphocholine (18:0) → diglyceride (1-16:0, 2-18:2) + phosphatidylcholine (1-18:0, 2-18:2) | endoplasmic reticulum membrane | - | RHTO_01945 | -
t_0316: PC (1-16:0, 2-18:3) diacylglycerol (1-16:0, 2-18:2) acyltransferase, endoplasmic reticulum membrane | diglyceride (1-16:0, 2-18:2) + phosphatidylcholine (1-16:0, 2-18:3) → triglyceride (1-16:0, 2-18:2, 3-18:3) + 1-acylglycerophosphocholine (16:0) | endoplasmic reticulum membrane | - | RHTO_01945 | -
t_0316_reverse | triglyceride (1-16:0, 2-18:2, 3-18:3) + 1-acylglycerophosphocholine (16:0) → diglyceride (1-16:0, 2-18:2) + phosphatidylcholine (1-16:0, 2-18:3) | endoplasmic reticulum membrane | - | RHTO_01945 | -
t_0321: PC (1-18:0, 2-18:2) diacylglycerol (1-16:0, 2-18:2) acyltransferase, endoplasmic reticulum membrane | diglyceride (1-16:0, 2-18:2) + phosphatidylcholine (1-18:0, 2-18:2) → triglyceride (1-16:0, 2-18:2, 3-18:2) + 1-acylglycerophosphocholine (18:0) | endoplasmic reticulum membrane | - | RHTO_01945 | -
t_0351_reverse | triglyceride (1-16:0, 2-18:2, 3-18:2) + 1-acylglycerophosphoethanolamine (16:0) → diglyceride (1-16:0, 2-18:2) + phosphatidylethanolamine (1-16:0, 2-18:2) | endoplasmic reticulum membrane | - | RHTO_01945 | -
t_0322: PC (1-18:0, 2-18:3) diacylglycerol (1-16:0, 2-18:2) acyltransferase, endoplasmic reticulum membrane | diglyceride (1-16:0, 2-18:2) + phosphatidylcholine (1-18:0, 2-18:3) → triglyceride (1-16:0, 2-18:2, 3-18:3) + 1-acylglycerophosphocholine (18:0) | endoplasmic reticulum membrane | - | RHTO_01945 | -
t_0322_reverse | triglyceride (1-16:0, 2-18:2, 3-18:3) + 1-acylglycerophosphocholine (18:0) → diglyceride (1-16:0, 2-18:2) + phosphatidylcholine (1-18:0, 2-18:3) | endoplasmic reticulum membrane | - | RHTO_01945 | -
t_0352: PE (1-16:0, 2-18:3) diacylglycerol (1-16:0, 2-18:2) acyltransferase, endoplasmic reticulum membrane | diglyceride (1-16:0, 2-18:2) + phosphatidylethanolamine (1-16:0, 2-18:3) → triglyceride (1-16:0, 2-18:2, 3-18:3) + 1-acylglycerophosphoethanolamine (16:0) | endoplasmic reticulum membrane | - | RHTO_01945 | -
t_0352_reverse | triglyceride (1-16:0, 2-18:2, 3-18:3) + 1-acylglycerophosphoethanolamine (16:0) → diglyceride (1-16:0, 2-18:2) + phosphatidylethanolamine (1-16:0, 2-18:3) | endoplasmic reticulum membrane | - | RHTO_01945 | -
t_0357: PE (1-18:0, 2-18:2) diacylglycerol (1-16:0, 2-18:2) acyltransferase, endoplasmic reticulum membrane | diglyceride (1-16:0, 2-18:2) + phosphatidylethanolamine (1-18:0, 2-18:2) → triglyceride (1-16:0, 2-18:2, 3-18:2) + 1-acylglycerophosphoethanolamine (18:0) | endoplasmic reticulum membrane | - | RHTO_01945 | -
t_0358_reverse | triglyceride (1-16:0, 2-18:2, 3-18:3) + 1-acylglycerophosphoethanolamine (18:0) → diglyceride (1-16:0, 2-18:2) + phosphatidylethanolamine (1-18:0, 2-18:3) | endoplasmic reticulum membrane | - | RHTO_01945 | -
t_0358: PE (1-18:0, 2-18:3) diacylglycerol (1-16:0, 2-18:2) acyltransferase, endoplasmic reticulum membrane | diglyceride (1-16:0, 2-18:2) + phosphatidylethanolamine (1-18:0, 2-18:3) → triglyceride (1-16:0, 2-18:2, 3-18:3) + 1-acylglycerophosphoethanolamine (18:0) | endoplasmic reticulum membrane | - | RHTO_01945 | -
t_0359_reverse | triglyceride (1-16:0, 2-18:3, 3-18:3) + 1-acylglycerophosphoethanolamine (18:0) → diglyceride (1-16:0, 2-18:3) + phosphatidylethanolamine (1-18:0, 2-18:3) | endoplasmic reticulum membrane | - | RHTO_01945 | -
t_0111: cholinephosphotransferase (1-16:0, 2-18:3), endoplasmic reticulum membrane | diglyceride (1-16:0, 2-18:3) + CDP-choline → phosphatidylcholine (1-16:0, 2-18:3) + H+ + CMP | endoplasmic reticulum membrane | - | RHTO_00276 | -
t_0317: PC (1-16:0, 2-18:3) diacylglycerol (1-16:0, 2-18:3) acyltransferase, endoplasmic reticulum membrane | diglyceride (1-16:0, 2-18:3) + phosphatidylcholine (1-16:0, 2-18:3) → triglyceride (1-16:0, 2-18:3, 3-18:3) + 1-acylglycerophosphocholine (16:0) | endoplasmic reticulum membrane | - | RHTO_01945 | -
t_0317_reverse | triglyceride (1-16:0, 2-18:3, 3-18:3) + 1-acylglycerophosphocholine (16:0) → diglyceride (1-16:0, 2-18:3) + phosphatidylcholine (1-16:0, 2-18:3) | endoplasmic reticulum membrane | - | RHTO_01945 | -
t_0165: DAG kinase (1-16:0, 2-18:3), endoplasmic reticulum membrane | diglyceride (1-16:0, 2-18:3) + CTP → phosphatidate (1-16:0, 2-18:3) + H+ + CDP | endoplasmic reticulum membrane | - | RHTO_06970 | -
t_0099: CDP-diacylglycerol synthase (1-16:0, 2-18:3), endoplasmic reticulum membrane | phosphatidate (1-16:0, 2-18:3) + H+ + CTP → CDP-diacylglycerol (1-16:0, 2-18:3) + diphosphate | endoplasmic reticulum membrane | - | RHTO_01718 | -